Pathway: Xylene degradation - Lysinibacillus sp. YS11
KEGG pathway lys00622
Organism: Lysinibacillus sp. YS11 (Prokaryotes > Bacteria > Bacilli > Lysinibacillus)
Genes are placed on KEGG's reference pathway by orthology. The organism may not use every step.
Class: Metabolism > Xenobiotics biodegradation and metabolism

[Reactions]
  4-Methylcatechol => 2-Hydroxy-5-methyl-cis,cis-muconic semialdehyde. 4-Methylcatechol + Oxygen <=> 2-Hydroxy-5-methyl-cis,cis-muconic semialdehyde (R05295, EC 1.13.11.2). Catalysed by catechol 2,3-dioxygenase: LBYS11_19315.
  2-Hydroxy-5-methyl-cis,cis-muconate <=> 2-Oxo-5-methyl-cis-muconate (R05389, EC 5.3.2.6). Catalysed by 4-oxalocrotonate tautomerase: LBYS11_02600.
  2,3-Dihydroxytoluene => 2-Hydroxy-6-keto-2,4-heptadienoate. 2,3-Dihydroxytoluene + Oxygen <=> 2-Hydroxy-6-keto-2,4-heptadienoate (R04089, EC 1.13.11.2). Catalysed by catechol 2,3-dioxygenase: LBYS11_19315.
